One subsystem of AGORA2 Lactobacillus gasseri SV 16A US, a genome-scale metabolic model of Lactobacillus gasseri SV 16A US, version 2.01: 9 reactions and 20 genes.
Reactions are grouped by the subsystem they have in other AGORA2 strains.

1. 2-Hydroxybutyrate:NAD+ Oxidoreductase, EC 1.1.1.27
   2-Hydroxybutyrate + NAD+ <-> 2-Oxobutanoate + H+ + NADH  (cytoplasm)
   Genes: WP_003653787.1 or WP_035424715.1 or HMPREF5175_RS01445 or HMPREF5175_RS05265 or HMPREF5175_RS06430 or HMPREF5175_RS07995 or WP_003649482.1

2. ATP:branched-chain-fatty-acid 1-phosphotransferase
   ATP + H+ + Isobutyrate, 2-Methylpropanoate <-> 2-Methylpropanoyl phosphate + ADP  (cytoplasm)
   Genes: WP_003647226.1

3. 3-Oxopropanoate:NADP+ oxidoreductase (decarboxylating, CoA-acetylating)
   CoA + 3-oxopropanoate + NADP+ <-> H+ + Malonyl-CoA + NADPH  (cytoplasm)
   Genes: HMPREF5175_RS02605 or WP_003647227.1

4. Malonyl CoA pyruvate carboxytransferase
   Malonyl-CoA + Pyruvate <-> Acetyl-CoA + Oxaloacetate  (cytoplasm)
   Genes: WP_035424809.1 or HMPREF5175_RS02665

5. Acetate--acrylate CoA-transferase
   Acetyl-CoA + acrylate <-> Acetate + acryloyl-CoA(4-)  (cytoplasm)
   Genes: WP_003647862.1

6. S 2 Methyl 3 oxopropanoyl CoA pyruvate carboxyltransferase
   (S)-methylmalonyl-CoA(5-) + Pyruvate <-> Oxaloacetate + Propanoyl-CoA  (cytoplasm)
   Genes: HMPREF5175_RS02665 or WP_035424809.1

7. Propanoyl-CoA:acetyl-CoA C-acyltransferase
   choloyl-CoA(4-) + Propanoyl-CoA <-> 3alpha,7alpha,12alpha-trihydroxy-24-oxo-5beta-cholestan-26-oyl-CoA(4-) + CoA  (cytoplasm)
   Genes: HMPREF5175_RS02190

8. Phosphate acetyltransferase, EC 2.3.1.8
   phosphate + Propanoyl-CoA -> CoA + Propanoyl phosphate  (cytoplasm)
   Genes: HMPREF5175_RS03965 or WP_003651464.1

9. Propionate kinase, EC 2.7.2.1
   ADP + Propanoyl phosphate <-> ATP + Propionate  (cytoplasm)
   Genes: WP_003654203.1 or HMPREF5175_RS03815 or HMPREF5175_RS05525 or WP_003655087.1

Genes: WP_003653787.1, WP_035424715.1, HMPREF5175_RS01445, HMPREF5175_RS05265, HMPREF5175_RS06430, HMPREF5175_RS07995, WP_003649482.1, WP_003647862.1, WP_003647226.1, WP_035424809.1, HMPREF5175_RS02665, HMPREF5175_RS02605, WP_003647227.1, WP_003654203.1, HMPREF5175_RS03815, HMPREF5175_RS05525, WP_003655087.1, HMPREF5175_RS02190, HMPREF5175_RS03965, WP_003651464.1

Subsystem: Propanoate metabolism